SRR9275136.asm1 (Gibbons-Lab/2021_microbiome_course_data): Purine metabolism (De novo)
Organism: an organism or community that the file does not name
3 reactions and 4 genes.
The model file names no subsystems; reactions are grouped by the subsystem or pathway that their identifiers have in BiGG, VMH, KEGG or MetaCyc, so a group may be only a fragment of its pathway.

1. Phosphoribosylamine---glycine ligase, EC 6.3.4.13
   ATP + Glycine + 5-Phospho-beta-D-ribosylamine <=> ADP + N1-(5-Phospho-D-ribosyl)glycinamide + H+ + Phosphate  (cytosol)
   Genes: k141_47_285

2. Phosphoribosylformylglycinamidine cyclo-ligase, EC 6.3.3.1
   ATP + 2-(Formamido)-N1-(5-phospho-D-ribosyl)acetamidine => ADP + 5-amino-1-(5-phospho-D-ribosyl)imidazole + Phosphate + H+  (cytosol)
   Genes: k141_47_286

3. Phosphoribosylaminoimidazole carboxylase  ATP dependent
   5-amino-1-(5-phospho-D-ribosyl)imidazole + ATP + CO2 + H2O => 5-amino-1-(5-phospho-D-ribosyl)imidazole-4-carboxylate + ADP + 2 H+ + Phosphate  (cytosol)
   Genes: k141_47_281 and k141_47_282

Genes: k141_47_281, k141_47_282, k141_47_285, k141_47_286